Propanoate metabolism in Companilactobacillus versmoldensis DSM 14857 = KCTC 3814
Subsystem of Lactobacillus versmoldensis DSM 14857 = KCTC 3814 (Tjmoutinho/Lactobacillus), a genome-scale metabolic model of Companilactobacillus versmoldensis DSM 14857 = KCTC 3814. It holds 8 reactions and 13 genes.
The model file names no subsystems; reactions are grouped by the subsystem or pathway that their identifiers have in BiGG, VMH, KEGG or MetaCyc, so a group may be only a fragment of its pathway.

1. (S)-2-Methyl-3-oxopropanoyl-CoA:pyruvate carboxyltransferase (rxn00678_c), EC 2.1.3.1
   Pyruvate + D-methylmalonyl-CoA <=> Oxaloacetate + Propionyl-CoA  (cytosol)
   Genes: 1423815_._3_._peg_._1419

2. Malonyl-CoA:pyruvate carboxytransferase (rxn00258_c), EC 2.1.3.1
   Pyruvate + Malonyl-CoA <=> Acetyl-CoA + Oxaloacetate  (cytosol)
   Genes: 1423815_._3_._peg_._1419

3. propanoyl-CoA:phosphate propanoyltransferase (rxn00670_c), EC 2.3.1.-, 2.3.1.222, 2.3.1.8
   Phosphate + Propionyl-CoA <=> CoA + Propionyl phosphate  (cytosol)
   Genes: 1423815_._3_._peg_._1706

4. ATP:propanoate phosphotransferase (rxn00985_c), EC 2.7.2.1, 2.7.2.15
   ATP + Propionate <=> ADP + Propionyl phosphate  (cytosol)
   Genes: 1423815_._3_._peg_._1010 or 1423815_._3_._peg_._1685 or 1423815_._3_._peg_._2094

5. Propane-1,2-diol hydro-lyase (rxn01709_c), EC 4.2.1.28
   1,2-Propanediol => H2O + Propanal  (cytosol)
   Genes: 1423815_._3_._peg_._1024 or 1423815_._3_._peg_._1022 or 1423815_._3_._peg_._1023

6. Propane-1,3-diol:NAD+ 1-oxidoreductase (rxn01710_c), EC 1.1.1.1, 1.1.1.202
   NADH + H+ + Propanal <=> NAD + Optal  (cytosol)
   Genes: 1423815_._3_._peg_._2013

7. 3-oxopropanoate:NADP+ oxidoreductase (CoA-malonylating) (rxn00532_c), EC 1.2.1.-, 1.2.1.18, 1.2.1.75
   NADP + CoA + 3-Oxopropanoate <=> NADPH + H+ + Malonyl-CoA  (cytosol)
   Genes: 1423815_._3_._peg_._393

8. 2-Hydroxybutyrate:NAD+ oxidoreductase (rxn00741_c), EC 1.1.1.27
   NAD + 2-Hydroxybutyrate <=> NADH + H+ + 2-Oxobutyrate  (cytosol)
   Genes: 1423815_._3_._peg_._1980 or 1423815_._3_._peg_._691 or 1423815_._3_._peg_._772